AGORA2 Streptococcus agalactiae GB00911: genome-scale metabolic model of Streptococcus agalactiae GB00911 (version 2.01)
AGORA2 reconstructs the metabolism of human-associated microbes: drafts from KBase/ModelSEED refined with the DEMETER pipeline (Heinken et al. 2023, PMID 36658342).

The model has 2196 reactions, 1977 metabolites and 908 genes. Metabolites by compartment: cytosol 1515, extracellular space 462.

Subsystems (reactions, genes):
- Exchange/demand reaction: 476, 123
- Transport, extracellular: 467, 136
- Drug metabolism: 174, 3
- Glycerophospholipid metabolism: 134, 44
- Fatty acid synthesis: 120, 9
- Nucleotide interconversion: 70, 49
- Cell wall biosynthesis: 61, 36
- Glycolysis/gluconeogenesis: 32, 48
- Folate metabolism: 29, 28
- Xenobiotics metabolism: 26, 21
- Methionine and cysteine metabolism: 24, 28
- Pyruvate metabolism: 22, 36
- Pyrimidine synthesis: 22, 19
- Arginine and proline metabolism: 19, 25
- Pentose phosphate pathway: 19, 33
- Starch and sucrose metabolism: 19, 13
- Ubiquinone and other terpenoid-quinone biosynthesis: 18, 3
- Aminosugar metabolism: 18, 30
- Peptide metabolism: 18, 3
- Pentose and glucuronate interconversions: 17, 22
- Fructose and mannose metabolism: 17, 28
- Glycine, serine, alanine, and threonine metabolism: 17, 18
- Flavonoid, isoflavonoid, and polyphenol metabolism: 16, 12
- Purine catabolism: 14, 16
- Reactions with no subsystem: 14, 17
- NAD metabolism: 14, 17
- Vitamin B2 metabolism: 13, 15
- Pyrimidine catabolism: 12, 13
- Valine, leucine, and isoleucine metabolism: 12, 6
- Histidine metabolism: 12, 4
- Fatty acid oxidation: 11, 11
- Purine synthesis: 11, 11
- Phenylalanine metabolism: 11, 16
- CoA synthesis: 10, 11
- Propanoate metabolism: 10, 18
- Vitamin B12 metabolism: 10, 0
- Thiamine metabolism: 10, 17
- Terpenoid backbone biosynthesis: 9, 7
- Alanine and aspartate metabolism: 8, 8
- Galactose metabolism: 8, 14
- Miscellaneous: 8, 11
- Vitamin B6 metabolism: 7, 7
- Heme synthesis: 7, 1
- Squalene and cholesterol synthesis: 7, 14
- Tryptophan metabolism: 6, 6
- Lysine metabolism: 6, 5
- Glutamate metabolism: 6, 6
- Inositol phosphate metabolism: 6, 5
- Plant polysaccharide degradation: 5, 4
- Beta-alanine metabolism: 5, 10
- Butanoate metabolism: 5, 10
- Sulfur metabolism: 5, 9
- Glutathione metabolism: 5, 7
- Glyoxylate and dicarboxylate metabolism: 5, 6
- Urea cycle: 5, 5
- Nucleotide salvage pathway: 4, 8
- Nucleotide sugar metabolism: 4, 9
- Bile acid metabolism: 4, 7
- Tetrahydrobiopterin metabolism: 4, 4
- Cholesterol metabolism: 4, 3
- O-glycan degradation: 4, 1
- Vitamin A metabolism: 4, 6
- Tyrosine metabolism: 3, 8
- Geraniol degradation: 3, 5
- Fatty acid biosynthesis: 3, 1
- Benzoate degradation: 2, 3
- Zeatin biosynthesis: 2, 2
- Toluene degradation: 2, 2
- N-glycan degradation: 2, 1
- Ascorbate and aldarate metabolism: 2, 4
- Biotin metabolism: 2, 5
- Atrazine degradation: 2, 4
- C5-branched dibasic acid metabolism: 2, 4
- tRNA Charging: 2, 1
- Bile acid synthesis: 2, 4
- Lipopolysaccharide biosynthesis: 2, 3
- Histone phosphorylation: 2, 4
- Limonene and pinene degradation: 2, 2
- Unassigned: 2, 6
- Selenoamino acid metabolism: 2, 4
- ROS detoxification: 2, 2
- Taurine and hypotaurine metabolism: 2, 4
- Others: 2, 5
- Carbon fixation pathways in prokaryotes: 1, 1
- Aminobenzoate degradation: 1, 1
- Steroid metabolism: 1, 1
- Sphingolipid metabolism: 1, 2
- Biosynthesis of siderophore group nonribosomal peptides: 1, 3
- Primary amine metabolism: 1, 4
- Citric acid cycle: 1, 2
- Cyanoamino acid metabolism: 1, 3
- Oxidative phosphorylation: 1, 2
- Lipoate metabolism: 1, 2
- CoA catabolism: 1, 1